model_iCHO2291 (LewisLabUCSD/iCHO3K): PENTOSE AND GLUCURONATE INTERCONVERSIONS
Organism: an organism or community that the file does not name
19 reactions and 14 genes.

1. ADPribose diphosphatase, EC 3.6.1.13
   H2O + ADPribose -> 2 proton + AMP(2-) + alpha-D-Ribose 5-phosphate  (cytosol)
   Genes: (100772118) or (100767531)

2. ADPribose diphosphatase (mitochondrial), EC 3.6.1.13
   H2O + ADPribose -> 2 proton + AMP(2-) + alpha-D-Ribose 5-phosphate  (mitochondrion)
   Genes: 100766764

3. L-gulonate 3-dehydrogenase, EC 1.1.1.45
   NAD(1-) + L-gulonate <-> proton + NADH(2-) + 3-dehydro-L-gulonate  (cytosol)
   Genes: 100763866

4. dehydro-L-gulonate decarboxylase, EC 4.1.1.34
   proton + 3-dehydro-L-gulonate -> CO2 + L-xylulose  (cytosol)

5. L-arabinitol 4-dehydrogenase, EC 1.1.1.12
   NAD(1-) + L-arabinitol <-> proton + NADH(2-) + L-xylulose  (cytosol)

6. xylulose reductase, NAD, EC 1.1.1.15
   NAD(1-) + xylitol <-> proton + NADH(2-) + L-xylulose  (cytosol)

7. xylitol dehydrogenase (D-xyulose-forming), EC 1.1.1.9
   NAD(1-) + xylitol <-> proton + NADH(2-) + D-xylulose  (cytosol)

8. xylulokinase, EC 2.7.1.17
   ATP(4-) + D-xylulose -> proton + ADP(3-) + D-xylulose 5-phosphate(2-)  (cytosol)
   Genes: 100750577

9. xylulose reductase, EC 1.1.1.10
   proton + NADPH(-4) + L-xylulose <-> NADP(-3) + xylitol  (cytosol)
   Genes: 100769825

10. D-xylose:NADP+ 1-oxidoreductase, EC 1.1.1.179
   NADP(-3) + aldehydo-D-xylose -> proton + NADPH(-4) + D-Xylonolactone  (cytosol)
   Genes: 100753544

11. arabinose reductase, EC 1.1.1.21
   proton + NADPH(-4) + L-arabinose -> NADP(-3) + L-arabinitol  (cytosol)
   Genes: (100689318) or (100751272) or (100757262) or (100758120)

12. xylitol reductase, EC 1.1.1.21
   NADP(-3) + xylitol -> proton + NADPH(-4) + aldehydo-D-xylose  (cytosol)
   Genes: (100751272) or (100689318)

13. gulonate dehydrogenase, endoplasmic reticulum, EC 1.1.1.19
   proton + NADPH(-4) + D-glucuronate <-> NADP(-3) + L-gulonate  (endoplasmic reticulum)

14. ribokinase, EC 2.7.1.15
   ATP(4-) + D-ribose -> proton + ADP(3-) + alpha-D-Ribose 5-phosphate  (cytosol)
   Genes: 100762399

15. D-ribulokinase, EC 2.7.1.47
   ATP(4-) + D-ribulose -> proton + ADP(3-) + D-ribulose 5-phosphate(2-)  (cytosol)
   Genes: 100762399

16. UDPglucuronate uridine-monophosphohydrolase, EC 3.6.1.45
   H2O + UDP-alpha-D-glucuronate(3-) -> 2 proton + UMP(2-) + D-Glucuronate 1-phosphate  (cytosol)
   Genes: 100770798

17. Glucuronate 1-phosphate phosphatase
   H2O + D-Glucuronate 1-phosphate -> hydrogenphosphate + D-glucuronate  (cytosol)

18. UDP-D-glucuronate decarboxylase, Golgi apparatus, EC 4.1.1.35
   proton + UDP-alpha-D-glucuronate(3-) -> CO2 + UDP-alpha-D-xylose(2-)  (Golgi apparatus)
   Genes: 100763471

19. UDPglucuronate uridine-diphosphohydrolase, EC 2.4.1.17, 3.2.1
   H2O + UDP-alpha-D-glucuronate(3-) -> proton + UDP + D-glucuronate  (cytosol)

Genes: 100772118, 100767531, 100766764, 100689318, 100751272, 100757262, 100758120, 100763866, 100762399, 100770798, 100763471, 100750577, 100753544, 100769825